# Fatty acid metabolism - Bacillus subtilis subsp. subtilis RO-NN-1
KEGG pathway bsr01212
Organism: Bacillus subtilis subsp. subtilis RO-NN-1 (Prokaryotes > Bacteria > Bacilli > Bacillus)
Derived from the reference map by orthology, which does not show that the pathway is active here.
Class: Pathway map

Fatty acid biosynthesis, elongation (module M00083, complete in this genome):
1. Acetyl-[acyl-carrier protein] + Malonyl-[acyl-carrier protein] => Acetoacetyl-[acp]. Acetyl-[acyl-carrier protein] + Malonyl-[acyl-carrier protein] <=> Acetoacetyl-[acp] + CO2 + Acyl-carrier protein (R04355, EC 2.3.1.179). Catalysed by 3-oxoacyl-[acyl-carrier-protein] synthase II: fabF (I33_1266).
2. Acetoacetyl-[acp] => (3R)-3-Hydroxybutanoyl-[acyl-carrier protein]. (3R)-3-Hydroxybutanoyl-[acyl-carrier protein] + NADP+ <=> Acetoacetyl-[acp] + NADPH + H+ (R04533, EC 1.1.1.100). Catalysed by 3-oxoacyl-[acyl-carrier protein] reductase: fabG (I33_1777), I33_1874, I33_2991, I33_3399, I33_3479.
3. (3R)-3-Hydroxybutanoyl-[acyl-carrier protein] => But-2-enoyl-[acyl-carrier protein]. (3R)-3-Hydroxybutanoyl-[acyl-carrier protein] <=> But-2-enoyl-[acyl-carrier protein] + H2O (R04428, EC 4.2.1.59). Catalysed by 3-hydroxyacyl-[acyl-carrier-protein] dehydratase: I33_0464, fabZ (I33_3772).
4. But-2-enoyl-[acyl-carrier protein] => Butyryl-[acp]. Butyryl-[acp] + NAD+ <=> But-2-enoyl-[acyl-carrier protein] + NADH + H+ (R04429, EC 1.3.1.9). Catalysed by enoyl-[acyl-carrier protein] reductase I: I33_1306. Alternatively: Butyryl-[acp] + NADP+ <=> But-2-enoyl-[acyl-carrier protein] + NADPH + H+ (R04430, EC 1.3.1.10, 1.3.1.104). Catalysed by enoyl-[acyl-carrier protein] reductase I: I33_1306; enoyl-[acyl-carrier protein] reductase III: I33_0968.
5. Butyryl-[acp] + Malonyl-[acyl-carrier protein] => 3-Oxohexanoyl-[acp]. Butyryl-[acp] + Malonyl-[acyl-carrier protein] <=> 3-Oxohexanoyl-[acp] + CO2 + Acyl-carrier protein (R04952, EC 2.3.1.179). Catalysed by 3-oxoacyl-[acyl-carrier-protein] synthase II: fabF.
6. 3-Oxohexanoyl-[acp] => (3R)-3-Hydroxyhexanoyl-[acyl-carrier protein]. (3R)-3-Hydroxyhexanoyl-[acyl-carrier protein] + NADP+ <=> 3-Oxohexanoyl-[acp] + NADPH + H+ (R04953, EC 1.1.1.100). Catalysed by 3-oxoacyl-[acyl-carrier protein] reductase: fabG, I33_1874, I33_2991, I33_3399, I33_3479.
7. (3R)-3-Hydroxyhexanoyl-[acyl-carrier protein] => trans-Hex-2-enoyl-[acp]. (3R)-3-Hydroxyhexanoyl-[acyl-carrier protein] <=> trans-Hex-2-enoyl-[acp] + H2O (R04954, EC 4.2.1.59). Catalysed by 3-hydroxyacyl-[acyl-carrier-protein] dehydratase: I33_0464, fabZ.
8. trans-Hex-2-enoyl-[acp] => Hexanoyl-[acp]. Hexanoyl-[acp] + NAD+ <=> trans-Hex-2-enoyl-[acp] + NADH + H+ (R04955, EC 1.3.1.9). Catalysed by enoyl-[acyl-carrier protein] reductase I: I33_1306. Alternatively: Hexanoyl-[acp] + NADP+ <=> trans-Hex-2-enoyl-[acp] + NADPH + H+ (R04956, EC 1.3.1.10, 1.3.1.104). Catalysed by enoyl-[acyl-carrier protein] reductase I: I33_1306; enoyl-[acyl-carrier protein] reductase III: I33_0968.
9. Hexanoyl-[acp] + Malonyl-[acyl-carrier protein] => 3-Oxooctanoyl-[acp]. Hexanoyl-[acp] + Malonyl-[acyl-carrier protein] <=> 3-Oxooctanoyl-[acp] + CO2 + Acyl-carrier protein (R04957, EC 2.3.1.179). Catalysed by 3-oxoacyl-[acyl-carrier-protein] synthase II: fabF.
10. 3-Oxooctanoyl-[acp] => (3R)-3-Hydroxyoctanoyl-[acyl-carrier protein]. (3R)-3-Hydroxyoctanoyl-[acyl-carrier protein] + NADP+ <=> 3-Oxooctanoyl-[acp] + NADPH + H+ (R04536, EC 1.1.1.100). Catalysed by 3-oxoacyl-[acyl-carrier protein] reductase: fabG, I33_1874, I33_2991, I33_3399, I33_3479.
11. (3R)-3-Hydroxyoctanoyl-[acyl-carrier protein] => trans-Oct-2-enoyl-[acp]. (3R)-3-Hydroxyoctanoyl-[acyl-carrier protein] <=> trans-Oct-2-enoyl-[acp] + H2O (R04537, EC 4.2.1.59). Catalysed by 3-hydroxyacyl-[acyl-carrier-protein] dehydratase: I33_0464, fabZ.
12. trans-Oct-2-enoyl-[acp] => Octanoyl-[acp]. Octanoyl-[acp] + NAD+ <=> trans-Oct-2-enoyl-[acp] + NADH + H+ (R04958, EC 1.3.1.9). Catalysed by enoyl-[acyl-carrier protein] reductase I: I33_1306. Alternatively: Octanoyl-[acp] + NADP+ <=> trans-Oct-2-enoyl-[acp] + NADPH + H+ (R04959, EC 1.3.1.10, 1.3.1.104). Catalysed by enoyl-[acyl-carrier protein] reductase I: I33_1306; enoyl-[acyl-carrier protein] reductase III: I33_0968.
13. Octanoyl-[acp] + Malonyl-[acyl-carrier protein] => 3-Oxodecanoyl-[acp]. Octanoyl-[acp] + Malonyl-[acyl-carrier protein] <=> 3-Oxodecanoyl-[acp] + CO2 + Acyl-carrier protein (R04960, EC 2.3.1.179). Catalysed by 3-oxoacyl-[acyl-carrier-protein] synthase II: fabF.
14. 3-Oxodecanoyl-[acp] => (3R)-3-Hydroxydecanoyl-[acyl-carrier protein]. (3R)-3-Hydroxydecanoyl-[acyl-carrier protein] + NADP+ <=> 3-Oxodecanoyl-[acp] + NADPH (R04534, EC 1.1.1.100). Catalysed by 3-oxoacyl-[acyl-carrier protein] reductase: fabG, I33_1874, I33_2991, I33_3399, I33_3479.
15. (3R)-3-Hydroxydecanoyl-[acyl-carrier protein] => trans-Dec-2-enoyl-[acp]. (3R)-3-Hydroxydecanoyl-[acyl-carrier protein] <=> trans-Dec-2-enoyl-[acp] + H2O (R04535, EC 4.2.1.59). Catalysed by 3-hydroxyacyl-[acyl-carrier-protein] dehydratase: I33_0464, fabZ.
16. trans-Dec-2-enoyl-[acp] => Decanoyl-[acp]. Decanoyl-[acp] + NAD+ <=> trans-Dec-2-enoyl-[acp] + NADH + H+ (R04961, EC 1.3.1.9). Catalysed by enoyl-[acyl-carrier protein] reductase I: I33_1306. Alternatively: Decanoyl-[acp] + NADP+ <=> trans-Dec-2-enoyl-[acp] + NADPH + H+ (R04962, EC 1.3.1.10, 1.3.1.104). Catalysed by enoyl-[acyl-carrier protein] reductase I: I33_1306; enoyl-[acyl-carrier protein] reductase III: I33_0968.
17. Decanoyl-[acp] + Malonyl-[acyl-carrier protein] => 3-Oxododecanoyl-[acp]. Decanoyl-[acp] + Malonyl-[acyl-carrier protein] <=> 3-Oxododecanoyl-[acp] + CO2 + Acyl-carrier protein (R04963, EC 2.3.1.179). Catalysed by 3-oxoacyl-[acyl-carrier-protein] synthase II: fabF.
18. 3-Oxododecanoyl-[acp] => (3R)-3-Hydroxydodecanoyl-[acyl-carrier protein]. (3R)-3-Hydroxydodecanoyl-[acyl-carrier protein] + NADP+ <=> 3-Oxododecanoyl-[acp] + NADPH + H+ (R04964, EC 1.1.1.100). Catalysed by 3-oxoacyl-[acyl-carrier protein] reductase: fabG, I33_1874, I33_2991, I33_3399, I33_3479.
19. (3R)-3-Hydroxydodecanoyl-[acyl-carrier protein] => trans-Dodec-2-enoyl-[acp]. (3R)-3-Hydroxydodecanoyl-[acyl-carrier protein] <=> trans-Dodec-2-enoyl-[acp] + H2O (R04965, EC 4.2.1.59). Catalysed by 3-hydroxyacyl-[acyl-carrier-protein] dehydratase: I33_0464, fabZ.
20. trans-Dodec-2-enoyl-[acp] => Dodecanoyl-[acyl-carrier protein]. Dodecanoyl-[acyl-carrier protein] + NAD+ <=> trans-Dodec-2-enoyl-[acp] + NADH + H+ (R04724, EC 1.3.1.9). Catalysed by enoyl-[acyl-carrier protein] reductase I: I33_1306. Alternatively: Dodecanoyl-[acyl-carrier protein] + NADP+ <=> trans-Dodec-2-enoyl-[acp] + NADPH + H+ (R04725, EC 1.3.1.10, 1.3.1.104). Catalysed by enoyl-[acyl-carrier protein] reductase I: I33_1306; enoyl-[acyl-carrier protein] reductase III: I33_0968.
21. Dodecanoyl-[acyl-carrier protein] + Malonyl-[acyl-carrier protein] => 3-Oxotetradecanoyl-[acp]. Dodecanoyl-[acyl-carrier protein] + Malonyl-[acyl-carrier protein] <=> 3-Oxotetradecanoyl-[acp] + CO2 + Acyl-carrier protein (R04726, EC 2.3.1.179). Catalysed by 3-oxoacyl-[acyl-carrier-protein] synthase II: fabF.
22. 3-Oxotetradecanoyl-[acp] => (3R)-3-Hydroxytetradecanoyl-[acyl-carrier protein]. (3R)-3-Hydroxytetradecanoyl-[acyl-carrier protein] + NADP+ <=> 3-Oxotetradecanoyl-[acp] + NADPH + H+ (R04566, EC 1.1.1.100). Catalysed by 3-oxoacyl-[acyl-carrier protein] reductase: fabG, I33_1874, I33_2991, I33_3399, I33_3479.
23. (3R)-3-Hydroxytetradecanoyl-[acyl-carrier protein] => trans-Tetradec-2-enoyl-[acp]. (3R)-3-Hydroxytetradecanoyl-[acyl-carrier protein] <=> trans-Tetradec-2-enoyl-[acp] + H2O (R04568, EC 4.2.1.59). Catalysed by 3-hydroxyacyl-[acyl-carrier-protein] dehydratase: I33_0464, fabZ.
24. trans-Tetradec-2-enoyl-[acp] => Tetradecanoyl-[acp]. Tetradecanoyl-[acp] + NAD+ <=> trans-Tetradec-2-enoyl-[acp] + NADH + H+ (R04966, EC 1.3.1.9). Catalysed by enoyl-[acyl-carrier protein] reductase I: I33_1306. Alternatively: Tetradecanoyl-[acp] + NADP+ <=> trans-Tetradec-2-enoyl-[acp] + NADPH + H+ (R04967, EC 1.3.1.10, 1.3.1.104). Catalysed by enoyl-[acyl-carrier protein] reductase I: I33_1306; enoyl-[acyl-carrier protein] reductase III: I33_0968.
25. Tetradecanoyl-[acp] + Malonyl-[acyl-carrier protein] => 3-Oxohexadecanoyl-[acp]. Tetradecanoyl-[acp] + Malonyl-[acyl-carrier protein] <=> 3-Oxohexadecanoyl-[acp] + CO2 + Acyl-carrier protein (R04968, EC 2.3.1.179). Catalysed by 3-oxoacyl-[acyl-carrier-protein] synthase II: fabF.
26. 3-Oxohexadecanoyl-[acp] => (3R)-3-Hydroxypalmitoyl-[acyl-carrier protein]. (3R)-3-Hydroxypalmitoyl-[acyl-carrier protein] + NADP+ <=> 3-Oxohexadecanoyl-[acp] + NADPH + H+ (R04543, EC 1.1.1.100). Catalysed by 3-oxoacyl-[acyl-carrier protein] reductase: fabG, I33_1874, I33_2991, I33_3399, I33_3479.
27. (3R)-3-Hydroxypalmitoyl-[acyl-carrier protein] => trans-Hexadec-2-enoyl-[acp]. (3R)-3-Hydroxypalmitoyl-[acyl-carrier protein] <=> trans-Hexadec-2-enoyl-[acp] + H2O (R04544, EC 4.2.1.59). Catalysed by 3-hydroxyacyl-[acyl-carrier-protein] dehydratase: I33_0464, fabZ.
28. trans-Hexadec-2-enoyl-[acp] => Hexadecanoyl-[acp]. Hexadecanoyl-[acp] + NAD+ <=> trans-Hexadec-2-enoyl-[acp] + NADH + H+ (R04969, EC 1.3.1.9). Catalysed by enoyl-[acyl-carrier protein] reductase I: I33_1306. Alternatively: Hexadecanoyl-[acp] + NADP+ <=> trans-Hexadec-2-enoyl-[acp] + NADPH + H+ (R04970, EC 1.3.1.10, 1.3.1.104). Catalysed by enoyl-[acyl-carrier protein] reductase I: I33_1306; enoyl-[acyl-carrier protein] reductase III: I33_0968.

Fatty acid biosynthesis, initiation (module M00082, complete in this genome):
1. Acetyl-CoA => Malonyl-CoA. ATP + Acetyl-CoA + HCO3- <=> ADP + Orthophosphate + Malonyl-CoA (R00742, EC 6.4.1.2). Catalysed by acetyl-CoA carboxylase, biotin carboxylase subunit: yngH (I33_2043), accC (I33_2514); acetyl-CoA carboxylase carboxyl transferase subunit alpha: accA (I33_2979); acetyl-CoA carboxylase carboxyl transferase subunit beta: accD (I33_2980); acetyl-CoA carboxylase biotin carboxyl carrier protein: yngXX (I33_2042), accB (I33_2515).
2. Malonyl-CoA => Malonyl-[acyl-carrier protein]. Malonyl-CoA + Acyl-carrier protein <=> CoA + Malonyl-[acyl-carrier protein] (R01626, EC 2.3.1.39). Catalysed by [acyl-carrier-protein] S-malonyltransferase: I33_1776.
3. From the substrate of step 1: Acetyl-CoA => Acetyl-[acyl-carrier protein]. Reaction R01624. No gene is listed for this step.
4. Acetyl-[acyl-carrier protein] + Malonyl-[acyl-carrier protein] => Acetoacetyl-[acp]. Reaction R04355 (fabF), as in step 1 of module M00083.
  Alternative to steps 3-4: Acetyl-CoA + Malonyl-[acyl-carrier protein] => Acetoacetyl-[acp]. Acetyl-CoA + Malonyl-[acyl-carrier protein] <=> Acetoacetyl-[acp] + CoA + CO2 (R10707, EC 2.3.1.180). Catalysed by 3-oxoacyl-[acyl-carrier-protein] synthase III: I33_1149, I33_1265.

beta-Oxidation (module M00087, partly present):
1. Palmitoyl-CoA => trans-Hexadec-2-enoyl-CoA. Reaction R01279. No gene is listed for this step.
2. trans-Hexadec-2-enoyl-CoA <=> (S)-3-Hydroxyhexadecanoyl-CoA. (S)-3-Hydroxyhexadecanoyl-CoA <=> trans-Hexadec-2-enoyl-CoA + H2O (R04738, EC 4.2.1.17). Catalysed by enoyl-CoA hydratase: I33_2909.
3. (S)-3-Hydroxyhexadecanoyl-CoA <=> 3-Oxopalmitoyl-CoA. (S)-3-Hydroxyhexadecanoyl-CoA + NAD+ <=> 3-Oxopalmitoyl-CoA + NADH + H+ (R04737, EC 1.1.1.35). Catalysed by 3-hydroxyacyl-CoA dehydrogenase: I33_3392.
4. 3-Oxopalmitoyl-CoA <=> Tetradecanoyl-CoA + Acetyl-CoA. Tetradecanoyl-CoA + Acetyl-CoA <=> CoA + 3-Oxopalmitoyl-CoA (R03991, EC 2.3.1.16). Catalysed by acetyl-CoA acyltransferase: I33_3391.
5. Tetradecanoyl-CoA => trans-Tetradec-2-enoyl-CoA. Reaction R03990. No gene is listed for this step.
6. trans-Tetradec-2-enoyl-CoA <=> (S)-3-Hydroxytetradecanoyl-CoA. (S)-3-Hydroxytetradecanoyl-CoA <=> trans-Tetradec-2-enoyl-CoA + H2O (R04740, EC 4.2.1.17). Catalysed by enoyl-CoA hydratase: I33_2909.
7. (S)-3-Hydroxytetradecanoyl-CoA <=> 3-Oxotetradecanoyl-CoA. (S)-3-Hydroxytetradecanoyl-CoA + NAD+ <=> 3-Oxotetradecanoyl-CoA + NADH (R04739, EC 1.1.1.35). Catalysed by 3-hydroxyacyl-CoA dehydrogenase: I33_3392.
8. 3-Oxotetradecanoyl-CoA <=> Lauroyl-CoA + Acetyl-CoA. Lauroyl-CoA + Acetyl-CoA <=> CoA + 3-Oxotetradecanoyl-CoA (R03858, EC 2.3.1.16). Catalysed by acetyl-CoA acyltransferase: I33_3391.
9. Lauroyl-CoA => 2-trans-Dodecenoyl-CoA. Reaction R03857. No gene is listed for this step.
10. 2-trans-Dodecenoyl-CoA <=> (S)-3-Hydroxydodecanoyl-CoA. (S)-3-Hydroxydodecanoyl-CoA <=> 2-trans-Dodecenoyl-CoA + H2O (R04170, EC 4.2.1.17). Catalysed by enoyl-CoA hydratase: I33_2909.
11. (S)-3-Hydroxydodecanoyl-CoA <=> 3-Oxododecanoyl-CoA. (S)-3-Hydroxydodecanoyl-CoA + NAD+ <=> 3-Oxododecanoyl-CoA + NADH + H+ (R04741, EC 1.1.1.35). Catalysed by 3-hydroxyacyl-CoA dehydrogenase: I33_3392.
12. 3-Oxododecanoyl-CoA <=> Decanoyl-CoA + Acetyl-CoA. Decanoyl-CoA + Acetyl-CoA <=> CoA + 3-Oxododecanoyl-CoA (R04742, EC 2.3.1.16). Catalysed by acetyl-CoA acyltransferase: I33_3391.
13. Decanoyl-CoA => trans-Dec-2-enoyl-CoA. Reaction R04754. No gene is listed for this step.
14. trans-Dec-2-enoyl-CoA <=> (S)-Hydroxydecanoyl-CoA. (S)-Hydroxydecanoyl-CoA <=> trans-Dec-2-enoyl-CoA + H2O (R04744, EC 4.2.1.17). Catalysed by enoyl-CoA hydratase: I33_2909.
15. (S)-Hydroxydecanoyl-CoA <=> 3-Oxodecanoyl-CoA. (S)-Hydroxydecanoyl-CoA + NAD+ <=> 3-Oxodecanoyl-CoA + NADH + H+ (R04743, EC 1.1.1.35). Catalysed by 3-hydroxyacyl-CoA dehydrogenase: I33_3392.
16. 3-Oxodecanoyl-CoA <=> Octanoyl-CoA + Acetyl-CoA. Octanoyl-CoA + Acetyl-CoA <=> CoA + 3-Oxodecanoyl-CoA (R03778, EC 2.3.1.16). Catalysed by acetyl-CoA acyltransferase: I33_3391.
17. Octanoyl-CoA => trans-Oct-2-enoyl-CoA. Reaction R03777. No gene is listed for this step.
18. trans-Oct-2-enoyl-CoA <=> (S)-3-Hydroxyoctanoyl-CoA. (S)-3-Hydroxyoctanoyl-CoA <=> trans-Oct-2-enoyl-CoA + H2O (R04746, EC 4.2.1.17). Catalysed by enoyl-CoA hydratase: I33_2909.
19. (S)-3-Hydroxyoctanoyl-CoA <=> 3-Oxooctanoyl-CoA. (S)-3-Hydroxyoctanoyl-CoA + NAD+ <=> 3-Oxooctanoyl-CoA + NADH + H+ (R04745, EC 1.1.1.35). Catalysed by 3-hydroxyacyl-CoA dehydrogenase: I33_3392.
20. 3-Oxooctanoyl-CoA <=> Hexanoyl-CoA + Acetyl-CoA. Hexanoyl-CoA + Acetyl-CoA <=> CoA + 3-Oxooctanoyl-CoA (R04747, EC 2.3.1.16). Catalysed by acetyl-CoA acyltransferase: I33_3391.
21. Hexanoyl-CoA => trans-Hex-2-enoyl-CoA. Hexanoyl-CoA + FAD <=> trans-Hex-2-enoyl-CoA + FADH2 (R04751, EC 1.3.8.1). Catalysed by butyryl-CoA dehydrogenase: I33_3862.
22. trans-Hex-2-enoyl-CoA <=> (S)-Hydroxyhexanoyl-CoA. Reaction R04749. No gene is listed for this step.
23. (S)-Hydroxyhexanoyl-CoA <=> 3-Oxohexanoyl-CoA. (S)-Hydroxyhexanoyl-CoA + NAD+ <=> 3-Oxohexanoyl-CoA + NADH + H+ (R04748, EC 1.1.1.35). Catalysed by 3-hydroxyacyl-CoA dehydrogenase: I33_3392.
24. 3-Oxohexanoyl-CoA <=> Butanoyl-CoA + Acetyl-CoA. Acetyl-CoA + Butanoyl-CoA <=> CoA + 3-Oxohexanoyl-CoA (R01177, EC 2.3.1.16, 2.3.1.9). Catalysed by acetyl-CoA C-acetyltransferase: I33_1168, mmgA (I33_2495); acetyl-CoA acyltransferase: I33_3391.
25. Butanoyl-CoA <=> Crotonoyl-CoA. Butanoyl-CoA + FAD <=> FADH2 + Crotonoyl-CoA (R01175, EC 1.3.8.1). Catalysed by butyryl-CoA dehydrogenase: I33_3862.
26. Crotonoyl-CoA <=> (S)-3-Hydroxybutanoyl-CoA. (S)-3-Hydroxybutanoyl-CoA <=> Crotonoyl-CoA + H2O (R03026, EC 4.2.1.17). Catalysed by enoyl-CoA hydratase: I33_2909.
27. (S)-3-Hydroxybutanoyl-CoA <=> Acetoacetyl-CoA. (S)-3-Hydroxybutanoyl-CoA + NAD+ <=> Acetoacetyl-CoA + NADH + H+ (R01975, EC 1.1.1.35). Catalysed by 3-hydroxyacyl-CoA dehydrogenase: I33_3392.
28. Acetoacetyl-CoA <=> Acetyl-CoA. 2 Acetyl-CoA <=> CoA + Acetoacetyl-CoA (R00238, EC 2.3.1.16, 2.3.1.9). Catalysed by acetyl-CoA C-acetyltransferase: I33_1168, mmgA; acetyl-CoA acyltransferase: I33_3391.

Further reactions:
  Hexadecanoic acid => Palmitoyl-CoA. ATP + Hexadecanoic acid + CoA <=> AMP + Palmitoyl-CoA + Diphosphate (R01280, EC 6.2.1.3). Catalysed by long-chain-fatty-acid---CoA ligase: I33_1159, I33_2911.
  Hexadecanoyl-[acp] => 3-Oxostearoyl-[acp]. Hexadecanoyl-[acp] + Malonyl-[acyl-carrier protein] <=> 3-Oxostearoyl-[acp] + Acyl-carrier protein + CO2 (R07762, EC 2.3.1.179). Catalysed by 3-oxoacyl-[acyl-carrier-protein] synthase II: fabF.
  3-Oxostearoyl-[acp] => (3R)-3-Hydroxyoctadecanoyl-[acyl-carrier protein]. 3-Oxostearoyl-[acp] + NADPH + H+ <=> (3R)-3-Hydroxyoctadecanoyl-[acyl-carrier protein] + NADP+ (R07763, EC 1.1.1.100). Catalysed by 3-oxoacyl-[acyl-carrier protein] reductase: fabG, I33_1874, I33_2991, I33_3399, I33_3479.
  (3R)-3-Hydroxyoctadecanoyl-[acyl-carrier protein] => (2E)-Octadecenoyl-[acp]. (3R)-3-Hydroxyoctadecanoyl-[acyl-carrier protein] <=> (2E)-Octadecenoyl-[acp] + H2O (R07764, EC 2.3.1.-, 4.2.1.-). Catalysed by 3-hydroxyacyl-[acyl-carrier-protein] dehydratase: I33_0464, fabZ.
  (2E)-Octadecenoyl-[acp] => Octadecanoyl-[acyl-carrier protein]. (2E)-Octadecenoyl-[acp] + NADH + H+ <=> Octadecanoyl-[acyl-carrier protein] + NAD+ (R07765, EC 1.3.1.9). Catalysed by enoyl-[acyl-carrier protein] reductase I: I33_1306.

Modules complete in this genome:
  beta-Oxidation, acyl-CoA synthesis (M00086)
  Fatty acid biosynthesis, initiation (M00082)
  Fatty acid biosynthesis, elongation (M00083)
